Gut microbiome atlas model msp_0313: Phenylalanine metabolism
Organism: Veillonella parvula (metagenomic species pangenome msp_0313)
6 reactions.
The model file names no subsystems; reactions are grouped by the subsystem or pathway that their identifiers have in BiGG, VMH, KEGG or MetaCyc, so a group may be only a fragment of its pathway.

reaction | equation | compartment | EC | gene rule | PMID
rxn00493: L-Phenylalanine:2-oxoglutarate aminotransferase | 2-Oxoglutarate + L-Phenylalanine ⇌ L-Glutamate + Phenylpyruvate | cytosol | 2.6.1.1, 2.6.1.1, 2.6.1.9, 2.6.1.5, 2.6.1.57, 2.6.1.58, 2.6.1.9 | - | -
rxn01156: D-Phenylalanine:2-oxoglutarate aminotransferase | 2-Oxoglutarate + D-Phenylalanine ⇌ Phenylpyruvate + D-Glutamate | cytosol | 2.6.1.21 | - | -
rxn01426: S-Adenosyl-L-methionine:caffeoyl-CoA 3-O-methyltransferase | S-Adenosyl-L-methionine + Caffeoyl-CoA → S-Adenosyl-homocysteine + H+ + Feruloyl-CoA | cytosol | 2.1.1.104 | - | -
rxn01610: Phenylpropanoate:NAD+ delta2-oxidoreductase | NADH + H+ + (E)-Cinnamate → NAD + Phenylpropanoate | cytosol | 1.3.1.31 | - | -
rxn01843: 2-phenylacetamide amidohydrolase | H2O + H+ + 2-Phenylacetamide ⇌ NH3 + PACT | cytosol | 3.5.1.4 | - | -
rxn04751: (3S)-3-hydroxyacyl-CoA hydro-lyase | H2O + 5-Carboxy-2-pentenoyl-CoA → (3S)-3-Hydroxyadipyl-CoA | cytosol | 4.2.1.17 | - | -